Pathway: Metabolic pathways - Egretta garzetta (little egret) (part 8 of 13)
KEGG pathway egz01100
Organism: Egretta garzetta (little egret) (Eukaryotes > Animals > Birds > other Neoaves)
The steps and any description are KEGG's general ones. This genome's genes are matched to them by orthology.
Only part of this genome's gene assignments is listed here.

## Further reactions
* 3-Sulfino-L-alanine <=> Hypotaurine. 3-Sulfino-L-alanine <=> Hypotaurine + CO2 (R02466, EC 4.1.1.15, 4.1.1.29). Catalysed by glutamate decarboxylase: GAD2, GAD1; sulfinoalanine decarboxylase / aspartate 1-decarboxylase: GADL1.
* Taurine <=> L-Cysteate. L-Cysteate <=> Taurine + CO2 (R01682, EC 4.1.1.15, 4.1.1.29). Catalysed by glutamate decarboxylase: GAD2, GAD1; sulfinoalanine decarboxylase / aspartate 1-decarboxylase: GADL1.
* Hypotaurine <=> Taurine. Hypotaurine + NADPH + H+ + Oxygen <=> Taurine + NADP+ + H2O (R12959, EC 1.8.1.-). Catalysed by dimethylaniline monooxygenase (N-oxide forming) / hypotaurine monooxygenase: 104132066, 104132067, 104132105, FMO5 (104132117), 104132118.
* Mercaptopyruvate <=> L-Cysteine. L-Cysteine + 2-Oxoglutarate <=> Mercaptopyruvate + Glutamate (R00896, EC 2.6.1.1). Catalysed by aspartate aminotransferase, cytoplasmic: GOT1; aspartate aminotransferase, mitochondrial: GOT2.
* Phosphoenolpyruvate <=> Pyruvate. Nucleoside triphosphate + Pyruvate <=> NDP + Phosphoenolpyruvate (R02320, EC 2.7.1.40). Catalysed by pyruvate kinase: PKM.
* Oxaloacetate <=> L-Aspartate. L-Aspartate + H2O + Oxygen <=> Oxaloacetate + Ammonia + Hydrogen peroxide (R00357, EC 1.4.3.2). Catalysed by L-amino-acid oxidase: IL4I1.
* 2-Oxoglutarate <=> Succinyl-CoA. 2-Oxoglutarate + CoA + NAD+ <=> Succinyl-CoA + CO2 + NADH + H+ (R08549, EC 1.2.1.105). Catalysed by 2-oxoglutarate dehydrogenase E1 component: OGDHL, 104132897; dihydrolipoyl dehydrogenase: DLD; 2-oxoglutarate dehydrogenase E2 component (dihydrolipoamide succinyltransferase): DLST.
* D-Glutamate <=> D-Glutamine. D-Glutamine + H2O <=> D-Glutamate + Ammonia (R01579, EC 3.5.1.2). Catalysed by glutaminase: GLS.
* D-Glutamate <=> 5-Oxo-D-proline. D-Glutamate <=> 5-Oxo-D-proline + H2O (R01583, EC 4.2.1.48). Catalysed by D-glutamate cyclase: DGLUCY (104135348).
* trans,trans-Farnesyl diphosphate <=> Squalene. 2 trans,trans-Farnesyl diphosphate + NADPH + H+ <=> Squalene + 2 Diphosphate + NADP+ (R06223, EC 2.5.1.21). Catalysed by farnesyl-diphosphate farnesyltransferase: FDFT1.
* Lanosterol <=> 4,4-Dimethyl-5alpha-cholesta-8,14,24-trien-3beta-ol. Lanosterol + 6 Reduced ferredoxin + 6 H+ + 3 Oxygen <=> 4,4-Dimethyl-5alpha-cholesta-8,14,24-trien-3beta-ol + Formate + 6 Oxidized ferredoxin + 4 H2O (R12323, EC 1.14.15.36). Catalysed by sterol 14alpha-demethylase: 104128884.
* Desmosterol <=> Cholesterol. Cholesterol + NADP+ <=> Desmosterol + H+ + NADPH (R01457, EC 1.3.1.72). Catalysed by Delta24-sterol reductase: DHCR24.
* 7-Dehydrodesmosterol <=> 7-Dehydrocholesterol. 7-Dehydrodesmosterol + NADPH + H+ <=> 7-Dehydrocholesterol + NADP+ (R07507, EC 1.3.1.72). Catalysed by Delta24-sterol reductase: DHCR24.
* Lathosterol <=> 5alpha-Cholesta-7,24-dien-3beta-ol. Lathosterol + NADP+ <=> 5alpha-Cholesta-7,24-dien-3beta-ol + NADPH + H+ (R05703, EC 1.3.1.72). Catalysed by Delta24-sterol reductase: DHCR24.
* 2-Methylpropanoyl-CoA <=> 2-Methylprop-2-enoyl-CoA. 2-Methylpropanoyl-CoA + Acceptor <=> 2-Methylprop-2-enoyl-CoA + Reduced acceptor (R02661, EC 1.3.8.1, 1.3.8.5, 1.3.8.7, 1.3.99.-). Catalysed by butyryl-CoA dehydrogenase: ACADS; acyl-CoA dehydrogenase: ACADM; short-chain 2-methylacyl-CoA dehydrogenase: ACADSB; isobutyryl-CoA dehydrogenase: ACAD8 (104129215).
* 2-Methylprop-2-enoyl-CoA <=> (S)-3-Hydroxyisobutyryl-CoA. 2-Methylprop-2-enoyl-CoA + H2O <=> (S)-3-Hydroxyisobutyryl-CoA (R04224, EC 4.2.1.17). Catalysed by enoyl-CoA hydratase: ECHS1; enoyl-CoA hydratase / 3-hydroxyacyl-CoA dehydrogenase / 3,2-trans-enoyl-CoA isomerase: EHHADH; enoyl-CoA hydratase / long-chain 3-hydroxyacyl-CoA dehydrogenase: HADHA.
* (S)-3-Hydroxyisobutyryl-CoA <=> (S)-3-Hydroxyisobutyrate. (S)-3-Hydroxyisobutyryl-CoA + H2O <=> CoA + (S)-3-Hydroxyisobutyrate (R05064, EC 3.1.2.4). Catalysed by 3-hydroxyisobutyryl-CoA hydrolase: HIBCH.
* (S)-3-Hydroxyisobutyrate <=> (S)-Methylmalonate semialdehyde. (S)-3-Hydroxyisobutyrate + NAD+ <=> (S)-Methylmalonate semialdehyde + NADH + H+ (R05066, EC 1.1.1.31). Catalysed by 3-hydroxyisobutyrate dehydrogenase: HIBADH (104126135).
* (S)-Methylmalonate semialdehyde <=> Propanoyl-CoA. (S)-Methylmalonate semialdehyde + CoA + NAD+ <=> Propanoyl-CoA + CO2 + NADH + H+ (R00935, EC 1.2.1.27). Catalysed by malonate-semialdehyde dehydrogenase (acetylating) / methylmalonate-semialdehyde dehydrogenase: ALDH6A1.
* (S)-Methylmalonate semialdehyde <=> Methylmalonate. (S)-Methylmalonate semialdehyde + NAD+ + H2O <=> Methylmalonate + NADH + H+ (R03869, EC 1.2.1.3). Catalysed by aldehyde dehydrogenase (NAD+): ALDH3A2, ALDH2; aldehyde dehydrogenase family 9 member A1: ALDH9A1; aldehyde dehydrogenase family 7 member A1: ALDH7A1.
* (S)-Methylmalonate semialdehyde <=> Methylmalonate. Methylmalonate + Hydrogen peroxide <=> (S)-Methylmalonate semialdehyde + Oxygen + H2O (R03871, EC 1.2.3.1). Catalysed by aldehyde oxidase: 104130522.
* (S)-Methylmalonate semialdehyde <=> L-3-Aminoisobutanoate. L-3-Aminoisobutanoate + 2-Oxoglutarate <=> (S)-Methylmalonate semialdehyde + L-Glutamate (R04188, EC 2.6.1.22). Catalysed by 4-aminobutyrate aminotransferase / (S)-3-amino-2-methylpropionate transaminase: ABAT.
* 2-Methylpropanoyl-CoA <=> [Dihydrolipoyllysine-residue (2-methylpropanoyl)transferase] S-(2-methylpropanoyl)dihydrolipoyllysine. 2-Methylpropanoyl-CoA + Enzyme N6-(dihydrolipoyl)lysine <=> CoA + [Dihydrolipoyllysine-residue (2-methylpropanoyl)transferase] S-(2-methylpropanoyl)dihydrolipoyllysine (R02662, EC 2.3.1.168). Catalysed by 2-oxoisovalerate dehydrogenase E2 component (dihydrolipoyl transacylase): DBT.
* (9Z,12Z,15Z)-Octadecatrienoic acid <=> Phosphatidylcholine. Phosphatidylcholine + H2O <=> 1-Acyl-sn-glycero-3-phosphocholine + (9Z,12Z,15Z)-Octadecatrienoic acid (R07859, EC 3.1.1.4). Catalysed by secretory phospholipase A2: 104126649, PLA2G10 (104126980), PLA2G12B (104128395), PLA2G1B (104129858), PROCA1 (104131850), 104133103, 104133105, 104133164, PLA2G12A (104135505); phospholipase B1, membrane-associated: PLB1 (104135638); cytosolic phospholipase A2: PLA2G4A (104124554), 104127552, PLA2G4F (104127553), PLA2G4B (104127570), 104127574, 104127575, 104127576, 104127577, 104127578; calcium-independent phospholipase A2: PLA2G6 (104134317).
* Phosphatidylcholine <=> Phosphatidate. Phosphatidylcholine + H2O <=> Phosphatidate + Choline (R01310, EC 3.1.4.4). Catalysed by phospholipase D1/2: PLD1 (104132470); phospholipase D3/4: PLD4 (104125652), PLD3 (104134733).
* Phosphatidylcholine <=> Phosphatidylserine. Phosphatidylcholine + L-Serine <=> Phosphatidylserine + Choline (R07377). Catalysed by phosphatidylserine synthase 1: PTDSS1 (104125818).
* Phenylpyruvate <=> 2-Hydroxyphenylacetate. Phenylpyruvate + Oxygen <=> 2-Hydroxyphenylacetate + CO2 (R01372, EC 1.13.11.27). Catalysed by 4-hydroxyphenylpyruvate dioxygenase: HPD.
* Phenylpyruvate <=> 2-Hydroxy-3-phenylpropenoate (R01378, EC 5.3.2.1). Catalysed by phenylpyruvate tautomerase: MIF (104130100).
* L-Phenylalanine <=> Phenylpyruvate. L-Phenylalanine + H2O + Oxygen <=> Phenylpyruvate + Ammonia + Hydrogen peroxide (R00689, EC 1.4.3.2). Catalysed by L-amino-acid oxidase: IL4I1.
* Phenylacetic acid <=> Phenylacetaldehyde. Phenylacetaldehyde + NAD+ + H2O <=> Phenylacetic acid + NADH + H+ (R02536, EC 1.2.1.5). Catalysed by aldehyde dehydrogenase (NAD(P)+): ALDH3B1, 104127453.
* Phenylacetic acid <=> Phenylacetaldehyde. Phenylacetaldehyde + NADP+ + H2O <=> Phenylacetic acid + NADPH + H+ (R02537, EC 1.2.1.5). Catalysed by aldehyde dehydrogenase (NAD(P)+): ALDH3B1, 104127453.
* 3-Fumarylpyruvate <=> Fumarate + Pyruvate. 3-Fumarylpyruvate + H2O <=> Fumarate + Pyruvate (R01085, EC 3.7.1.5). Catalysed by acylpyruvate hydrolase: FAHD1 (104127717).
* Gentisate aldehyde <=> 2,5-Dihydroxybenzoate. 2,5-Dihydroxybenzoate + Hydrogen peroxide <=> Gentisate aldehyde + Oxygen + H2O (R02657, EC 1.2.3.1). Catalysed by aldehyde oxidase: 104130522.
* L-Phenylalanine <=> Phenethylamine. L-Phenylalanine <=> Phenethylamine + CO2 (R00699, EC 4.1.1.28). Catalysed by aromatic-L-amino-acid/L-tryptophan decarboxylase: DDC.
* L-Phenylalanine <=> L-Tyrosine. Tetrahydrobiopterin + L-Phenylalanine + Oxygen <=> Dihydrobiopterin + L-Tyrosine + H2O (R01795, EC 1.14.16.1). Catalysed by phenylalanine-4-hydroxylase: PAH (104135584).
* L-Tyrosine + 3,4-Dihydroxy-L-phenylalanine <=> Dopaquinone. 3,4-Dihydroxy-L-phenylalanine + L-Tyrosine + Oxygen <=> Dopaquinone + 3,4-Dihydroxy-L-phenylalanine + H2O (R02078, EC 1.14.18.1). Catalysed by tyrosinase: TYR.
* 3-(4-Hydroxyphenyl)pyruvate <=> 2-Hydroxy-3-(4-hydroxyphenyl)propenoate (R03342, EC 5.3.2.1). Catalysed by phenylpyruvate tautomerase: MIF.
* 4-Hydroxyphenylacetaldehyde <=> 4-Hydroxyphenylacetate. 4-Hydroxyphenylacetaldehyde + NAD+ + H2O <=> 4-Hydroxyphenylacetate + NADH + H+ (R02695, EC 1.2.1.5). Catalysed by aldehyde dehydrogenase (NAD(P)+): ALDH3B1, 104127453.
* 4-Hydroxyphenylacetaldehyde <=> 4-Hydroxyphenylacetate. 4-Hydroxyphenylacetaldehyde + NADP+ + H2O <=> 4-Hydroxyphenylacetate + NADPH + H+ (R02697, EC 1.2.1.5). Catalysed by aldehyde dehydrogenase (NAD(P)+): ALDH3B1, 104127453.
* 4-Coumaryl alcohol <=> p-Hydroxyphenyl lignin (R04007, EC 1.11.1.7). Catalysed by peroxiredoxin 6: PRDX6 (104132114).
* Coniferyl alcohol <=> Guaiacyl lignin (R02596, EC 1.11.1.7). Catalysed by peroxiredoxin 6: PRDX6.
* Sinapyl alcohol <=> Syringyl lignin (R03919, EC 1.11.1.7). Catalysed by peroxiredoxin 6: PRDX6.
* cis-Aconitate <=> Itaconate. cis-Aconitate <=> Itaconate + CO2 (R02243, EC 4.1.1.6). Catalysed by aconitate decarboxylase: ACOD1 (104127050), 104127973.
* Citrate <=> beta-Citryl-L-glutamate. ATP + Citrate + L-Glutamate <=> ADP + Orthophosphate + beta-Citryl-L-glutamate (R10677, EC 6.3.1.17). Catalysed by beta-citrylglutamate/N-acetylaspartylglutamate synthase: RIMKLB (104122771).
* 3-Phospho-D-glyceroyl phosphate <=> 2,3-Bisphospho-D-glycerate (R01662, EC 5.4.2.4). Catalysed by bisphosphoglycerate/phosphoglycerate mutase: BPGM.
* 2,3-Bisphospho-D-glycerate <=> 3-Phospho-D-glycerate. 2,3-Bisphospho-D-glycerate + Protein histidine <=> 3-Phospho-D-glycerate + Protein N(tau)-phospho-L-histidine (R01516, EC 5.4.2.11). Catalysed by bisphosphoglycerate/phosphoglycerate mutase: BPGM.
* 2,3-Bisphospho-D-glycerate <=> 2-Phospho-D-glycerate. 2,3-Bisphospho-D-glycerate + H2O <=> 2-Phospho-D-glycerate + Orthophosphate (R09532, EC 3.1.3.80). Catalysed by multiple inositol-polyphosphate phosphatase / 2,3-bisphosphoglycerate 3-phosphatase: MINPP1 (104125133).
* D-Ribulose 5-phosphate <=> D-Ribulose. ATP + D-Ribulose <=> ADP + D-Ribulose 5-phosphate (R01526, EC 2.7.1.47). Catalysed by D-ribulokinase: FGGY (104123943).
* GTP <=> GMP. GTP + H2O <=> GMP + Diphosphate (R00426, EC 3.6.1.9). Catalysed by ectonucleotide pyrophosphatase/phosphodiesterase family member 1/3: ENPP1, ENPP3.
* GMP <=> GDP. GDP + H2O <=> GMP + Orthophosphate (R00328, EC 3.6.1.5, 3.6.1.6). Catalysed by apyrase: 104123993, 104123994, ENTPD8, ENTPD3, ENTPD1; ectonucleoside triphosphate diphosphohydrolase 5/6: ENTPD6 (104128771), ENTPD5 (104133292); soluble calcium-activated nucleotidase 1: CANT1 (104133521); ectonucleoside triphosphate diphosphohydrolase 4: ENTPD4 (104123518).
* GDP <=> GTP. GTP + H2O <=> GDP + Orthophosphate (R00335, EC 3.6.1.5). Catalysed by apyrase: 104123993, 104123994, ENTPD8, ENTPD3, ENTPD1.
* GDP <=> GTP. GTP + Pyruvate <=> GDP + Phosphoenolpyruvate (R00430, EC 2.7.1.40). Catalysed by pyruvate kinase: PKM.
* GTP <=> 3',5'-Cyclic GMP. GTP <=> 3',5'-Cyclic GMP + Diphosphate (R00434, EC 4.6.1.1, 4.6.1.2). Catalysed by adenylate cyclase 1: ADCY1 (104125965); adenylate cyclase 2: ADCY2 (104126191); adenylate cyclase 3: ADCY3 (104132021); adenylate cyclase 5: ADCY5 (104128107); adenylate cyclase 7: ADCY7 (104125176); adenylate cyclase 8: ADCY8 (104134444); adenylate cyclase 9: ADCY9 (104121973); guanylate cyclase soluble subunit alpha: GUCY1A1 (104124168), GUCY1A2 (104130062); guanylate cyclase soluble subunit beta: GUCY1B1 (104124167), 104135463; heat-stable enterotoxin receptor: GUCY2C (104134274); guanylate cyclase 2F: GUCY2F (104124743); atrial natriuretic peptide receptor 2: 104123036, NPR2 (104133897).
* 3',5'-Cyclic GMP <=> GMP. 3',5'-Cyclic GMP + H2O <=> GMP (R01234, EC 3.1.4.17, 3.1.4.35). Catalysed by cGMP-inhibited 3',5'-cyclic phosphodiesterase B: PDE3B (104123195); dual 3',5'-cyclic-AMP and -GMP phosphodiesterase 11: PDE11A (104132715); calcium/calmodulin-dependent 3',5'-cyclic nucleotide phosphodiesterase: 104122149, PDE1C (104123080), PDE1B (104132690), PDE1A (104132695); rod cGMP-specific 3',5'-cyclic phosphodiesterase subunit beta: PDE6B (104124483); cone cGMP-specific 3',5'-cyclic phosphodiesterase subunit alpha': PDE6C (104129163); retinal rod rhodopsin-sensitive cGMP 3',5'-cyclic phosphodiesterase subunit delta: PDE6D (104122273); retinal cone rhodopsin-sensitive cGMP 3',5'-cyclic phosphodiesterase subunit gamma: PDE6H (104132307); high affinity cGMP-specific 3',5'-cyclic phosphodiesterase 9: PDE9A (104128262); cGMP-specific 3',5'-cyclic phosphodiesterase: PDE5A (104121940); cAMP and cAMP-inhibited cGMP 3',5'-cyclic phosphodiesterase 10: PDE10A (104132448); cGMP-inhibited 3',5'-cyclic phosphodiesterase A: PDE3A (104135086).
* Guanine <=> GMP. GMP + Diphosphate <=> Guanine + 5-Phospho-alpha-D-ribose 1-diphosphate (R01229, EC 2.4.2.8). Catalysed by hypoxanthine phosphoribosyltransferase: HPRT1 (104129828), 104133735.
* Xanthine <=> Xanthosine 5'-phosphate. Xanthosine 5'-phosphate + Diphosphate <=> Xanthine + 5-Phospho-alpha-D-ribose 1-diphosphate (R02142, EC 2.4.2.8). Catalysed by hypoxanthine phosphoribosyltransferase: HPRT1, 104133735.
* Xanthosine 5'-phosphate <=> Xanthosine. Xanthosine 5'-phosphate + H2O <=> Xanthosine + Orthophosphate (R02719, EC 3.1.3.5). Catalysed by 5'-nucleotidase: NT5M, 104124912, NT5C, NT5C2, 104128941, NT5C1A; 5'-nucleotidase: NT5E.
* Xanthosine <=> Xanthine. Xanthosine + Orthophosphate <=> Xanthine + alpha-D-Ribose 1-phosphate (R02297, EC 2.4.2.1). Catalysed by purine-nucleoside phosphorylase: PNP.
* 1,7-Dimethylxanthine <=> 5-Acetylamino-6-formylamino-3-methyluracil (R07940, EC 2.3.1.5). Catalysed by arylamine N-acetyltransferase: 104133744, 104133745, 104133747.
* 1,7-Dimethylxanthine <=> 1,7-Dimethyluric acid. 1,7-Dimethylxanthine + Oxygen + H2O <=> 1,7-Dimethyluric acid + Hydrogen peroxide (R07977, EC 1.17.3.2). Catalysed by xanthine dehydrogenase/oxidase: XDH.
* dGTP <=> dGMP. dGTP + H2O <=> dGMP + Diphosphate (R01855, EC 3.6.1.-). Catalysed by XTP/dITP diphosphohydrolase: ITPA (104132108).
* Deoxyguanosine <=> dGMP. ATP + Deoxyguanosine <=> ADP + dGMP (R01967, EC 2.7.1.113). Catalysed by deoxycitidine/deoxyadenosine/deoxyguanosine kinase: DCK (104125173), 104128441; deoxyguanosine kinase: DGUOK (104130375).
* Deoxyguanosine <=> dGMP. dGMP + H2O <=> Deoxyguanosine + Orthophosphate (R01968, EC 3.1.3.5, 3.1.3.89). Catalysed by 5'-nucleotidase: NT5M, 104124912, NT5C, NT5C2, 104128941, NT5C1A; 5'-deoxynucleotidase: HDDC2 (104132010); 5'-nucleotidase: NT5E.
* Deoxyguanosine <=> Guanine. Deoxyguanosine + Orthophosphate <=> Guanine + 2-Deoxy-D-ribose 1-phosphate (R01969, EC 2.4.2.1). Catalysed by purine-nucleoside phosphorylase: PNP.
* Dihydrofolate <=> Folate. Dihydrofolate + NAD+ <=> Folate + NADH + H+ (R02235, EC 1.5.1.3). Catalysed by dihydrofolate reductase: DHFR.
* Folate <=> Tetrahydrofolate. Tetrahydrofolate + 2 NAD+ <=> Folate + 2 NADH + 2 H+ (R00937, EC 1.5.1.3). Catalysed by dihydrofolate reductase: DHFR.
* Tetrahydrofolate <=> 10-Formyltetrahydrofolate. 10-Formyltetrahydrofolate + NADP+ + H2O <=> Tetrahydrofolate + CO2 + NADPH + H+ (R00941, EC 1.5.1.6). Catalysed by formyltetrahydrofolate dehydrogenase: ALDH1L2 (104132735).
* 5,10-Methylenetetrahydrofolate <=> 5-Methyltetrahydrofolate. 5-Methyltetrahydrofolate + NADP+ <=> 5,10-Methylenetetrahydrofolate + NADPH + H+ (R01224, EC 1.5.1.53). Catalysed by methylenetetrahydrofolate reductase (NADPH): MTHFR (104133086).
* Tetrahydrofolate <=> Folinic acid. Folinic acid + L-Glutamate <=> Tetrahydrofolate + N-Formyl-L-glutamate (R03189, EC 2.1.2.5). Catalysed by glutamate formiminotransferase / formiminotetrahydrofolate cyclodeaminase: FTCD.
* Folinic acid <=> 5,10-Methenyltetrahydrofolate. ATP + Folinic acid + H+ <=> ADP + Orthophosphate + 5,10-Methenyltetrahydrofolate (R02301, EC 6.3.3.2). Catalysed by 5-formyltetrahydrofolate cyclo-ligase: MTHFS (104123596).
* 5,10-Methenyltetrahydrofolate <=> 5-Formiminotetrahydrofolate. 5-Formiminotetrahydrofolate + H+ <=> 5,10-Methenyltetrahydrofolate + Ammonia (R02302, EC 4.3.1.4). Catalysed by glutamate formiminotransferase / formiminotetrahydrofolate cyclodeaminase: FTCD.
* Tetrahydrofolate <=> 10-Formyltetrahydrofolate. L-Methionyl-tRNA + 10-Formyltetrahydrofolate <=> Tetrahydrofolate + N-Formylmethionyl-tRNA (R03940, EC 2.1.2.9). Catalysed by methionyl-tRNA formyltransferase: MTFMT (104122841).
* Tetrahydrofolate <=> 5,10-Methenyltetrahydrofolate. 5'-Phosphoribosylglycinamide + 5,10-Methenyltetrahydrofolate + H2O <=> 5'-Phosphoribosyl-N-formylglycinamide + Tetrahydrofolate (R04326, EC 2.1.2.2). Catalysed by phosphoribosylamine--glycine ligase / phosphoribosylglycinamide formyltransferase / phosphoribosylformylglycinamidine cyclo-ligase: 104128165, GART.
* Folate <=> Tetrahydrofolate. Tetrahydrofolate + 2 NADP+ <=> Folate + 2 NADPH + 2 H+ (R00940, EC 1.5.1.3). Catalysed by dihydrofolate reductase: DHFR.
* Dihydrofolate <=> Folate. Dihydrofolate + NADP+ <=> Folate + NADPH + H+ (R02236, EC 1.5.1.3). Catalysed by dihydrofolate reductase: DHFR.
* L-Methionine <=> 4-Methylthio-2-oxobutanoic acid. L-Methionine + H2O + Oxygen <=> 4-Methylthio-2-oxobutanoic acid + Ammonia + Hydrogen peroxide (R00648, EC 1.4.3.2). Catalysed by L-amino-acid oxidase: IL4I1.
* Methanethiol <=> Hydrogen sulfide. Methanethiol + Oxygen + H2O <=> Hydrogen sulfide + Formaldehyde + Hydrogen peroxide (R01851, EC 1.8.3.4). Catalysed by methanethiol oxidase: 104130562, 104130563, 104130567, 104130568.
* Thiosulfate <=> Sulfite. Thiosulfate + Cyanide ion <=> Sulfite + Thiocyanate (R01931, EC 2.8.1.1). Catalysed by thiosulfate/3-mercaptopyruvate sulfurtransferase: MPST, TST.
* ADP <=> AMP. ADP + H2O <=> AMP + Orthophosphate (R00122, EC 3.6.1.5). Catalysed by apyrase: 104123993, 104123994, ENTPD8, ENTPD3, ENTPD1.
* AMP <=> Adenosine. ATP + Adenosine <=> ADP + AMP (R00185, EC 2.7.1.20). Catalysed by adenosine kinase: ADK (104129103).
* Adenosine <=> Adenine. Adenosine + Orthophosphate <=> Adenine + alpha-D-Ribose 1-phosphate (R01561, EC 2.4.2.1). Catalysed by purine-nucleoside phosphorylase: PNP; purine-nucleoside/S-methyl-5'-thioadenosine phosphorylase / adenosine deaminase: LACC1.
* AMP <=> Adenine. AMP + Diphosphate <=> Adenine + 5-Phospho-alpha-D-ribose 1-diphosphate (R00190, EC 2.4.2.7). Catalysed by adenine phosphoribosyltransferase: APRT (104127046).
* P1,P4-Bis(5'-adenosyl)tetraphosphate <=> ATP. P1,P4-Bis(5'-adenosyl)tetraphosphate + H2O <=> ATP + AMP (R00184, EC 3.6.1.17). Catalysed by bis(5'-nucleosidyl)-tetraphosphatase: NUDT2 (104133822).
* ATP <=> AMP. ATP + H2O <=> AMP + Diphosphate (R00087, EC 3.6.1.9). Catalysed by ectonucleotide pyrophosphatase/phosphodiesterase family member 1/3: ENPP1, ENPP3.
* ATP <=> 3',5'-Cyclic AMP. ATP <=> 3',5'-Cyclic AMP + Diphosphate (R00089, EC 4.6.1.1). Catalysed by adenylate cyclase 1: ADCY1; adenylate cyclase 2: ADCY2; adenylate cyclase 3: ADCY3; adenylate cyclase 5: ADCY5; adenylate cyclase 7: ADCY7; adenylate cyclase 8: ADCY8; adenylate cyclase 9: ADCY9.
* 3',5'-Cyclic AMP <=> AMP. 3',5'-Cyclic AMP + H2O <=> AMP (R00191, EC 3.1.4.17, 3.1.4.53). Catalysed by cAMP-specific phosphodiesterase 4: PDE4B (104123924), PDE4D (104128373), PDE4C (104135646); cGMP-inhibited 3',5'-cyclic phosphodiesterase B: PDE3B; dual 3',5'-cyclic-AMP and -GMP phosphodiesterase 11: PDE11A; calcium/calmodulin-dependent 3',5'-cyclic nucleotide phosphodiesterase: 104122149, PDE1C, PDE1B, PDE1A; high affinity cAMP-specific 3',5'-cyclic phosphodiesterase 7: PDE7A (104122037), PDE7B (104131199); high affinity cAMP-specific and IBMX-insensitive 3',5'-cyclic phosphodiesterase 8: PDE8B (104124869), PDE8A (104130934); cAMP and cAMP-inhibited cGMP 3',5'-cyclic phosphodiesterase 10: PDE10A; cGMP-inhibited 3',5'-cyclic phosphodiesterase A: PDE3A.
* dATP <=> dADP. dATP + Pyruvate <=> dADP + Phosphoenolpyruvate (R01138, EC 2.7.1.40). Catalysed by pyruvate kinase: PKM.
* dADP <=> dAMP. ATP + dAMP <=> ADP + dADP (R01547, EC 2.7.4.3). Catalysed by adenylate kinase: AK1, AK4, AK5, AK7, AK8, AK2; adenylate kinase: AK6; adenylate/nucleoside-diphosphate kinase: AK9.
* dAMP <=> Deoxyadenosine. dAMP + H2O <=> Deoxyadenosine + Orthophosphate (R02088, EC 3.1.3.5, 3.1.3.89). Catalysed by 5'-nucleotidase: NT5M, 104124912, NT5C, NT5C2, 104128941, NT5C1A; 5'-deoxynucleotidase: HDDC2; 5'-nucleotidase: NT5E.
* Deoxyadenosine <=> Deoxyinosine. Deoxyadenosine + H2O <=> Deoxyinosine + Ammonia (R02556, EC 3.5.4.4). Catalysed by adenosine deaminase: ADA; adenosine deaminase CECR1: ADA2.
* Deoxyadenosine <=> Adenine. Deoxyadenosine + Orthophosphate <=> Adenine + 2-Deoxy-D-ribose 1-phosphate (R02557, EC 2.4.2.1). Catalysed by purine-nucleoside phosphorylase: PNP.
* dAMP <=> Deoxyadenosine. ATP + Deoxyadenosine <=> ADP + dAMP (R02089, EC 2.7.1.76). Catalysed by deoxycitidine/deoxyadenosine/deoxyguanosine kinase: DCK, 104128441.
* Hydrogen sulfide <=> S-Sulfanylglutathione. Hydrogen sulfide + Glutathione + Quinone <=> S-Sulfanylglutathione + Hydroquinone (R11929, EC 1.8.5.8). Catalysed by eukaryotic sulfide quinone oxidoreductase: SQOR (104130927).
* Cob(I)yrinate a,c diamide <=> Adenosyl cobyrinate a,c diamide. Cob(I)yrinate a,c diamide + ATP <=> Adenosyl cobyrinate a,c diamide + Triphosphate (R05220, EC 2.5.1.17). Catalysed by cob(I)alamin adenosyltransferase: MMAB.
* 1-(5'-Phosphoribosyl)-5-amino-4-imidazolecarboxamide <=> 5-Amino-4-imidazolecarboxyamide. 1-(5'-Phosphoribosyl)-5-amino-4-imidazolecarboxamide + Diphosphate <=> 5-Amino-4-imidazolecarboxyamide + 5-Phospho-alpha-D-ribose 1-diphosphate (R04378, EC 2.4.2.7). Catalysed by adenine phosphoribosyltransferase: APRT.
* Hypoxanthine <=> Deoxyinosine. Deoxyinosine + Orthophosphate <=> Hypoxanthine + 2-Deoxy-D-ribose 1-phosphate (R02748, EC 2.4.2.1). Catalysed by purine-nucleoside phosphorylase: PNP.
* IMP <=> Hypoxanthine. IMP + Diphosphate <=> Hypoxanthine + 5-Phospho-alpha-D-ribose 1-diphosphate (R01132, EC 2.4.2.8). Catalysed by hypoxanthine phosphoribosyltransferase: HPRT1, 104133735.
* IMP <=> GMP. IMP + Ammonia + NADP+ <=> GMP + NADPH + H+ (R01134, EC 1.7.1.7). Catalysed by GMP reductase: GMPR (104125459).
* Dimethylallyl diphosphate <=> tRNA containing 6-isopentenyladenosine. Dimethylallyl diphosphate + tRNA adenine <=> Diphosphate + tRNA containing 6-isopentenyladenosine (R01122, EC 2.5.1.75). Catalysed by tRNA dimethylallyltransferase: TRIT1 (104134916).
* 3-Methyl-2-oxobutanoic acid <=> [Dihydrolipoyllysine-residue (2-methylpropanoyl)transferase] S-(2-methylpropanoyl)dihydrolipoyllysine. 3-Methyl-2-oxobutanoic acid + Enzyme N6-(lipoyl)lysine <=> [Dihydrolipoyllysine-residue (2-methylpropanoyl)transferase] S-(2-methylpropanoyl)dihydrolipoyllysine + CO2 (R01701, EC 1.2.4.4). Catalysed by 2-oxoisovalerate dehydrogenase E1 component subunit beta: BCKDHB.
* 2-Oxobutanoate <=> 2-(alpha-Hydroxypropyl)thiamine diphosphate. 2-Oxobutanoate + Thiamin diphosphate <=> 2-(alpha-Hydroxypropyl)thiamine diphosphate + CO2 (R10996, EC 1.2.4.4). Catalysed by 2-oxoisovalerate dehydrogenase E1 component subunit beta: BCKDHB.
* 2-(alpha-Hydroxypropyl)thiamine diphosphate <=> Enzyme N6-(S-propyldihydrolipoyl)lysine. 2-(alpha-Hydroxypropyl)thiamine diphosphate + Enzyme N6-(lipoyl)lysine <=> Enzyme N6-(S-propyldihydrolipoyl)lysine + Thiamin diphosphate (R10997, EC 1.2.4.4). Catalysed by 2-oxoisovalerate dehydrogenase E1 component subunit beta: BCKDHB.
* (S)-3-Methyl-2-oxopentanoic acid <=> [Dihydrolipoyllysine-residue (2-methylpropanoyl)transferase] S-(2-methylbutanoyl)dihydrolipoyllysine. (S)-3-Methyl-2-oxopentanoic acid + Enzyme N6-(lipoyl)lysine <=> [Dihydrolipoyllysine-residue (2-methylpropanoyl)transferase] S-(2-methylbutanoyl)dihydrolipoyllysine + CO2 (R04225, EC 1.2.4.4). Catalysed by 2-oxoisovalerate dehydrogenase E1 component subunit beta: BCKDHB.
* (S)-2-Methylbutanoyl-CoA <=> [Dihydrolipoyllysine-residue (2-methylpropanoyl)transferase] S-(2-methylbutanoyl)dihydrolipoyllysine. (S)-2-Methylbutanoyl-CoA + Enzyme N6-(dihydrolipoyl)lysine <=> CoA + [Dihydrolipoyllysine-residue (2-methylpropanoyl)transferase] S-(2-methylbutanoyl)dihydrolipoyllysine (R03174, EC 2.3.1.168). Catalysed by 2-oxoisovalerate dehydrogenase E2 component (dihydrolipoyl transacylase): DBT.
* D-Fructose <=> D-Fructose 6-phosphate. ATP + D-Fructose <=> ADP + D-Fructose 6-phosphate (R00760, EC 2.7.1.1). Catalysed by hexokinase: HK1, HKDC1, HK3, HK2.
* D-Fructose 1-phosphate <=> Glycerone phosphate. D-Fructose 1-phosphate <=> Glycerone phosphate + D-Glyceraldehyde (R02568, EC 4.1.2.13). Catalysed by fructose-bisphosphate aldolase, class I: 104127484, ALDOC, ALDOB.
* alpha-D-Glucose <=> beta-D-Glucose (R01602, EC 5.1.3.3). Catalysed by aldose 1-epimerase: GALM.
* beta-D-Glucose <=> beta-D-Glucose 6-phosphate. ATP + beta-D-Glucose <=> ADP + beta-D-Glucose 6-phosphate (R01600, EC 2.7.1.1, 2.7.1.2). Catalysed by hexokinase: HK1, HKDC1, HK3, HK2; glucokinase: GCK.
* beta-D-Glucose <=> beta-D-Glucose 6-phosphate. beta-D-Glucose + ADP <=> beta-D-Glucose 6-phosphate + AMP (R09086, EC 2.7.1.147). Catalysed by ADP-dependent glucokinase: ADPGK.
* alpha-D-Glucose <=> Dextrin. Dextrin + H2O <=> D-Glucose + Dextrin (R01791, EC 3.2.1.3). Catalysed by maltase-glucoamylase: 104125241, 104129726.
* alpha-D-Glucose 6-phosphate <=> alpha-D-Glucose. alpha-D-Glucose 6-phosphate + H2O <=> alpha-D-Glucose + Orthophosphate (R01788, EC 3.1.3.9). Catalysed by glucose-6-phosphatase: G6PC2 (104128036), G6PC1 (104134721).
* (Man)1 (Ser/Thr)1 <=> (GlcNAc)1 (Man)1 (Ser/Thr)1. UDP-N-acetyl-D-glucosamine + G13027 <=> UDP + G13026 (R07619, EC 2.4.1.-). Catalysed by beta-1,2-N-acetylglucosaminyltransferase: POMGNT1 (104126251).
* (GlcNAc)1 (Man)1 (Ser/Thr)1 <=> (GlcNAc)2 (Man)1 (Ser/Thr)1. UDP-N-acetyl-D-glucosamine + G13026 <=> UDP + G13028 (R07621, EC 2.4.1.-). Catalysed by mannosyl alpha-1,6-glycoprotein beta-1,6-N-acetyl-glucosaminyltransferase, isozyme B: MGAT5B.
* CTP <=> CMP. CTP + H2O <=> CMP + Diphosphate (R00515, EC 3.6.1.9, 3.6.1.-). Catalysed by ectonucleotide pyrophosphatase/phosphodiesterase family member 1/3: ENPP1, ENPP3; putative bifunctional nucleoside triphosphate pyrophosphatase / methyltransferase: ASMTL (104125149).
* CMP <=> Cytidine. CMP + H2O <=> Cytidine + Orthophosphate (R00511, EC 3.1.3.5, 3.1.3.91). Catalysed by 5'-nucleotidase: NT5M, 104124912, NT5C, NT5C2, 104128941, NT5C1A; 5'-nucleotidase: NT5E; 7-methylguanosine nucleotidase: NT5C3A (104123084), NT5C3B (104131386).
* Cytidine <=> Uridine. Cytidine + H2O <=> Uridine + Ammonia (R01878, EC 3.5.4.5). Catalysed by cytidine deaminase: CDA (104133159).
* Malonate <=> Malonyl-CoA. ATP + Malonate + CoA <=> AMP + Diphosphate + Malonyl-CoA (R12300, EC 6.2.1.76, 6.2.1.-). Catalysed by malonyl-CoA/methylmalonyl-CoA synthetase: ACSF3.
* Uracil <=> Pseudouridine 5'-phosphate. Uracil + D-Ribose 5-phosphate <=> Pseudouridine 5'-phosphate + H2O (R01055, EC 4.2.1.70). Catalysed by pseudouridylate synthase / pseudouridine kinase: 104135563.
* CMP <=> Cytidine. ATP + Cytidine <=> ADP + CMP (R00513, EC 2.7.1.48). Catalysed by uridine kinase: UCKL1 (104122625), 104123313, UCK1 (104129840), UCK2 (104132098).
* CMP <=> Cytidine. UTP + Cytidine <=> UDP + CMP (R00516). Catalysed by uridine kinase: UCKL1, 104123313, UCK1, UCK2.
* CMP <=> Cytidine. GTP + Cytidine <=> GDP + CMP (R00517, EC 2.7.1.48). Catalysed by uridine kinase: UCKL1, 104123313, UCK1, UCK2.
* CMP <=> Cytidine. dATP + Cytidine <=> dADP + CMP (R01548). Catalysed by uridine kinase: UCKL1, 104123313, UCK1, UCK2.
